One subsystem of AGORA2 Lactococcus garvieae ATCC 49156, a genome-scale metabolic model of Lactococcus garvieae ATCC 49156, version 2.01: 27 reactions and 20 genes.
Reactions are grouped by the subsystem they have in other AGORA2 strains.

- 7,8-dihydroneopterin 3-triphosphate(4-) + H2O => Dihydroneopterin monophosphate + H+ + Diphosphate in the cytoplasm. Dihydroneopterin triphosphate pyrophosphatase (EC 3.6.1.-), encoded by g.26658.CDS.1584. MetaNetX MNXR1717.
- Dihydroneopterin monophosphate + H2O => Dihydroneopterin + phosphate in the cytoplasm. Dihydroneopterin monophosphate dephosphorylase (EC 3.6.1.-), encoded by g.26658.CDS.1584. MetaNetX MNXR1716.
- Dihydroneopterin => 2-Amino-4-hydroxy-6-hydroxymethyl-7,8-dihydropteridine + glycolaldehyde in the cytoplasm. dihydroneopterin aldolase (EC 4.1.2.25), encoded by 420889.6.1023_7.peg. MetaNetX MNXR1567.
- 2-Amino-4-hydroxy-6-hydroxymethyl-7,8-dihydropteridine + 4-Aminobenzoate => Dihydropteroate + H2O in the cytoplasm. dihydropteroate synthase (EC 2.5.1.15), encoded by g.26658.CDS.1474. MetaNetX MNXR1587.
- ATP + Dihydropteroate + L-glutamate => ADP + 7,8-Dihydrofolate + H+ + phosphate in the cytoplasm. dihydrofolate synthase (EC 6.3.2.12), encoded by 420889.6.1019_11_19.peg. MetaNetX MNXR32670.
- 7,8-Dihydrofolate + NADP+ <=> Folate + NADPH in the cytoplasm. dihydrofolate reductase (EC 1.5.1.3), encoded by g.26658.CDS.1018 or g.26658.CDS.981. MetaNetX MNXR2269.
- 7,8-Dihydrofolate + H+ + NADPH <=> NADP+ + 5,6,7,8-Tetrahydrofolate in the cytoplasm. Dihydrofolate Reductase (EC 1.5.1.3), encoded by 420889.6.1026_12.peg or 420889.6.800_12.peg. Rhea 15012; KEGG R00939; MetaNetX MNXR97401.
- ATP + 4 L-glutamate + 5,6,7,8-Tetrahydrofolate => pentaglutamyl folate (THF) + ADP + 3 H2O + H+ + phosphate in the cytoplasm. Folylpolyglutamate Synthetase (EC 6.3.2.17), encoded by 420889.6.peg.1019.
- ATP + L-glutamate + 5,6,7,8-Tetrahydrofolate => ADP + H+ + phosphate + Tetrahydrofolyl-[Glu](2) in the cytoplasm. TetrahydrofolateL-glutamate gamma-ligase (ADP-forming) (EC 6.3.2.17), encoded by 420889.6.1019_11_19.peg. MetaNetX MNXR82872.
- ATP + Formate + 5,6,7,8-Tetrahydrofolate => 10-Formyltetrahydrofolate + ADP + phosphate in the cytoplasm. Formate-Tetrahydrofolate Ligase (EC 6.3.2.17), encoded by g.26658.CDS.872. MetaNetX MNXR2319.
- 10-Formyltetrahydrofolate + ATP + 4 L-glutamate => 10-formyltetrahydrofolate-[Glu](5) + ADP + 3 H2O + H+ + phosphate in the cytoplasm. Folylpolyglutamate Synthetase (10Fthf) (EC 6.3.2.17), encoded by g.26658.CDS.1208 and g.26658.CDS.1208. MetaNetX MNXR81305.
- H2O + 5,10-Methenyltetrahydrofolate <=> 10-Formyltetrahydrofolate + H+ in the cytoplasm. Methenyltetrahydrofolate Cyclohydrolase (EC 3.5.4.9), encoded by g.26658.CDS.872 or (g.26658.CDS.802 and g.26658.CDS.802). Rhea 23703; KEGG R01655; MetaNetX MNXR101748.
- 5-Formiminotetrahydrofolate + L-glutamate <=> N-Formimidoyl-L-glutamate + H+ + 5,6,7,8-Tetrahydrofolate in the cytoplasm. Glutamate formiminotransferase (EC 2.1.2.5) @ Glutamate formyltransferase, encoded by g.26658.CDS.1091. MetaNetX MNXR32839.
- Glycine + NAD+ + 5,6,7,8-Tetrahydrofolate => CO2 + 5,10-Methylenetetrahydrofolate + NADH + Ammonium in the cytoplasm. Glycine Cleavage System (EC 2.1.2.10), encoded by g.26658.CDS.1329. MetaNetX MNXR83036.
- 5-Methyltetrahydrofolate + NADP+ <=> 2 H+ + 5,10-Methylenetetrahydrofolate + NADPH in the cytoplasm. methylenetetrahydrofolate reductase NADPH2 (EC 1.5.1.20), no gene assigned. MetaNetX MNXR3645.
- 5,10-Methylenetetrahydrofolate + NADP+ <=> 5,10-Methenyltetrahydrofolate + NADPH in the cytoplasm. Methylenetetrahydrofolate Dehydrogenase (NADP) (EC 1.5.1.5), encoded by g.26658.CDS.802 and g.26658.CDS.802. Rhea 22815; KEGG R01220; MetaNetX MNXR101749.
- 5-formyltetrahydrofolate(2-) + H+ <=> H2O + 5,10-Methenyltetrahydrofolate in the cytoplasm. aminomethyltransferase, encoded by g.26658.CDS.1329. MetaNetX MNXR2272.
- 2-Amino-4-hydroxy-6-hydroxymethyl-7,8-dihydropteridine + ATP => 2-Amino-4-hydroxy-6-hydroxymethyl-7,8-dihydropteridine diphosphate + AMP + H+ in the cytoplasm. 2-amino-4-hydroxy-6-hydroxymethyldihydropteridine diphosphokinase (EC 2.7.6.3), encoded by 420889.6.1022_1.peg. MetaNetX MNXR55638.
- 2-Amino-4-hydroxy-6-hydroxymethyl-7,8-dihydropteridine diphosphate + 4-Aminobenzoate => Dihydropteroate + Diphosphate in the cytoplasm. dihydropteroate synthase (EC 2.5.1.15), encoded by 420889.6.1021.peg. MetaNetX MNXR69004.
- Dihydroneopterin => 6-hydroxymethyl dihydropterin + glycolaldehyde in the cytoplasm. dihydroneopterin aldolase (EC 4.1.2.25), encoded by 420889.6.peg.1023.
- 6-hydroxymethyl dihydropterin + ATP => 6-hydroxymethyl-dihydropterin pyrophosphate + AMP + H+ in the cytoplasm. 6-hydroxymethyl-dihydropterin pyrophosphokinase (EC 2.7.6.3), no gene assigned.
- 4-Aminobenzoate + 6-hydroxymethyl-dihydropterin pyrophosphate => Dihydropteroate + Diphosphate in the cytoplasm. dihydropteroate synthase (EC 2.5.1.15), encoded by 420889.6.peg.1021.
- 5-formyltetrahydrofolate(2-) + ATP => ADP + 5,10-Methenyltetrahydrofolate + phosphate in the cytoplasm. 5-Formethyltetrahydrofolate Cyclo-Ligase (EC 6.3.3.2), encoded by g.26658.CDS.476. Rhea 10491; KEGG R02301; MetaNetX MNXR99668.
- GTP + H2O => Formamidopyrimidine nucleoside triphosphate in the cytoplasm. GTP 7, 8-8, 9-Dihydrolase (EC 3.5.4.16), encoded by g.26658.CDS.1347. MetaNetX MNXR2834.
- Formamidopyrimidine nucleoside triphosphate + H2O => 2,5-Diaminopyrimidine nucleoside triphosphate + Formate + H+ in the cytoplasm. Formamidopyrimidine Nucleoside Triphosphate 7, 8-8, 9-Dihydrolase (EC 3.5.4.16), encoded by g.26658.CDS.1347. MetaNetX MNXR85297.
- 2,5-Diaminopyrimidine nucleoside triphosphate => 2,5-Diamino-6-(5-triphosphoryl-3,4-trihydroxy-2-oxopentyl)- amino-4-oxopyrimidine in the cytoplasm. GTP 7, 8-8, 9-Dihydrolase (EC 3.5.4.16), encoded by g.26658.CDS.1347. MetaNetX MNXR74388.
- 7,8-dihydroneopterin 3-triphosphate(4-) + H2O => 2,5-Diamino-6-(5-triphosphoryl-3,4-trihydroxy-2-oxopentyl)- amino-4-oxopyrimidine in the cytoplasm. 2-Amino-4-Hydroxy-6- (Erythro-1, 2, 3-Trihydroxypropyl) Dihydropteridine Triphosphate 7, 8-8, 9-Dihydrolase (EC 3.5.4.16), encoded by g.26658.CDS.1347. MetaNetX MNXR74304.

Genes: g.26658.CDS.1018, g.26658.CDS.981, 420889.6.1026_12.peg, 420889.6.800_12.peg, 420889.6.1019_11_19.peg, 420889.6.1023_7.peg, 420889.6.peg.1023, g.26658.CDS.1474, 420889.6.peg.1021, g.26658.CDS.1584, 420889.6.1021.peg, g.26658.CDS.1329, 420889.6.peg.1019, g.26658.CDS.1208, g.26658.CDS.476, g.26658.CDS.872, g.26658.CDS.1091, 420889.6.1022_1.peg, g.26658.CDS.802, g.26658.CDS.1347

Subsystem: Folate metabolism